1293598.4 (emmamglass/ProbioticsAndWomensHealth): One carbon pool by folate
Organism: Lacticaseibacillus saniviri JCM 17471 = DSM 24301
13 reactions and 10 genes.
The model file names no subsystems; reactions are grouped by the subsystem or pathway that their identifiers have in BiGG, VMH, KEGG or MetaCyc, so a group may be only a fragment of its pathway.
Identifiers like lpil:LIP_0154 are KEGG genes, often of other species, which seem to stand in for this genome's matching genes.

1. 5-Formyltetrahydrofolate Cyclo-Ligase, EC 6.3.3.2
   5-Formyltetrahydrofolate + ATP -> 5-10-Methenyltetrahydrofolate + ADP + Phosphate  (cytosol)
   Genes: lpil:LIP_0154 or lfm:LF20184_11745

2. N2-Formyl-N1-(5-phospho-D-ribosyl)glycinamide formyltransferase, EC 2.1.2.2
   2 H+ + Tetrahydrofolate + N-Formyl-GAR <-> H2O + 5-10-Methenyltetrahydrofolate + GAR  (cytosol)
   Genes: lrh:LGG_01806

3. Methenyltetrahydrofolate Cyclohydrolase, EC 3.5.4.9
   H+ + 10-Formyltetrahydrofolate <-> H2O + 5-10-Methenyltetrahydrofolate  (cytosol)
   Genes: lcs:LCBD_1841

4. Methylenetetrahydrofolate Dehydrogenase (Nadp+), EC 1.5.1.5
   NADPH + 5-10-Methenyltetrahydrofolate <-> NADP + 5-10-Methylenetetrahydrofolate  (cytosol)
   Genes: lcs:LCBD_1841

5. 5-methyltetrahydrofolate:NADP+ oxidoreductase, EC 1.5.1.20
   NADP + 5-Methyltetrahydrofolate <-> NADPH + H+ + 5-10-Methylenetetrahydrofolate  (cytosol)

6. 10-Formyltetrahydrofolate:L-methionyl-tRNA N-formyltransferase, EC 2.1.2.9
   10-Formyltetrahydrofolate + L-Methionyl-tRNA <-> N-Formylmethionyl-tRNA + H+ + Tetrahydrofolate  (cytosol)
   Genes: eat:EAT1b_2867 or lro:LOCK900_1613 or thef:E1B22_08265

7. 5,6,7,8-Tetrahydrofolate:Nadp+ Oxidoreductase, EC 1.5.1.3
   Folate + 2 NADPH + 2 H+ <-> 2 NADP + Tetrahydrofolate  (cytosol)
   Genes: trq:TRQ2_1305 or lrl:LC705_01414

8. 5,6,7,8-tetrahydrofolate:NADP+ oxidoreductase, EC 1.5.1.3
   NADP + Tetrahydrofolate <-> NADPH + H+ + Dihydrofolate  (cytosol)
   Genes: trq:TRQ2_1305 or lrl:LC705_01414

9. Dihydrofolate:NAD+ oxidoreductase, EC 1.5.1.3
   Dihydrofolate + NAD <-> NADH + H+ + Folate  (cytosol)
   Genes: trq:TRQ2_1305 or lrl:LC705_01414

10. 5,6,7,8-Tetrahydrofolate:NAD+ oxidoreductase, EC 1.5.1.3
   2 NAD + Tetrahydrofolate <-> 2 NADH + 2 H+ + Folate  (cytosol)
   Genes: trq:TRQ2_1305 or lrl:LC705_01414

11. Dihydrofolate:NADP+ oxidoreductase, EC 1.5.1.3
   NADP + Dihydrofolate <-> NADPH + H+ + Folate  (cytosol)
   Genes: trq:TRQ2_1305 or lrl:LC705_01414

12. 5,6,7,8-Tetrahydrofolate:NAD+ oxidoreductase, EC 1.5.1.3
   NADH + H+ + Dihydrofolate <-> NAD + Tetrahydrofolate  (cytosol)
   Genes: trq:TRQ2_1305 or lrl:LC705_01414

13. Formate--Tetrahydrofolate Ligase, EC 6.3.4.3
   ATP + Formate + Tetrahydrofolate <-> ADP + Phosphate + 10-Formyltetrahydrofolate  (cytosol)
   Genes: lrh:LGG_01465

Genes: eat:EAT1b_2867, lro:LOCK900_1613, thef:E1B22_08265, trq:TRQ2_1305, lrl:LC705_01414, lpil:LIP_0154, lfm:LF20184_11745, lrh:LGG_01465, lrh:LGG_01806, lcs:LCBD_1841